One subsystem of EMBL GEMs Streptomyces alni CGMCC 4 3510, a genome-scale metabolic model of Streptomyces alni CGMCC 4 3510: 88 reactions and 75 genes.
The model file names no subsystems; reactions are grouped by the subsystem or pathway that their identifiers have in BiGG, VMH, KEGG or MetaCyc, so a group may be only a fragment of its pathway.

reaction | equation | compartment | EC | gene rule | PMID
2  hydroxymethyl phenol transport inout via proton symport | H+ [extracellular space] + 2 Hydroxymethyl phenol [extracellular space] <-> H+ [cytosol] + 2 Hydroxymethyl phenol [cytosol] | several | - | - | -
2 Phosphoglycolate transport inout via proton symport | H+ [extracellular space] + 2-Phosphoglycolate [extracellular space] <-> 2-Phosphoglycolate [cytosol] + H+ [cytosol] | several | - | - | -
3  AMP transport inout via proton symport | 3'-AMP [extracellular space] + H+ [extracellular space] <-> H+ [cytosol] + 3'-AMP [cytosol] | several | - | - | -
3  CMP transport in via proton symport | 3'-cmp [extracellular space] + H+ [extracellular space] <-> H+ [cytosol] + 3'-cmp [cytosol] | several | - | - | -
Guanosine 3  phsophate transport inout via proton symport | 3'-GMP [extracellular space] + H+ [extracellular space] <-> H+ [cytosol] + 3'-GMP [cytosol] | several | - | - | -
3  UMP transport in via proton symport | 3'-UMP [extracellular space] + H+ [extracellular space] <-> H+ [cytosol] + 3'-UMP [cytosol] | several | - | - | -
L arabinitol transport via passive diffusion | L Arabinitol [extracellular space] <-> L Arabinitol [cytosol] | several | - | - | -
Acetoin transport via ABC system | ATP [cytosol] + H2O [cytosol] + R Acetoin [extracellular space] -> ADP [cytosol] + H+ [cytosol] + Phosphate [cytosol] + R Acetoin [cytosol] | several | - | - | -
ACYSBMNt | Acetyl-cystine-bimane [cytosol] <-> Acetyl-cystine-bimane [extracellular space] | several | - | - | -
L-arabinose transport via ABC system | ATP [cytosol] + H2O [cytosol] + L-Arabinose [extracellular space] -> ADP [cytosol] + L-Arabinose [cytosol] + H+ [cytosol] + Phosphate [cytosol] | several | 3.6.3.17 | WP_093711621.1 and WP_093712321.1 and WP_093713792.1 | -
L-arabinose transport via proton symport | L-Arabinose [extracellular space] + H+ [extracellular space] <-> L-Arabinose [cytosol] + H+ [cytosol] | several | - | WP_093712723.1 | -
Arbutin transport via PEPPyr PTS | Phosphoenolpyruvate [cytosol] + Arbutin [extracellular space] -> Arbutin 6-phosphate [cytosol] + Pyruvate [cytosol] | several | - | - | -
BMNt | Bimane [cytosol] <-> Bimane [extracellular space] | several | - | - | -
Butanesulfonate transport via ABC system | ATP [cytosol] + H2O [cytosol] + Butanesulfonate [extracellular space] -> ADP [cytosol] + H+ [cytosol] + Phosphate [cytosol] + Butanesulfonate [cytosol] | several | - | - | -
Calcium efflux  via ABC system | ATP [cytosol] + Calcium [cytosol] + H2O [cytosol] -> ADP [cytosol] + H+ [cytosol] + Phosphate [cytosol] + Calcium [extracellular space] | several | 3.6.3, 3.6.3.8 | WP_093715473.1 | -
Cadminum transport out via antiport | Cadmium [cytosol] + H+ [extracellular space] + Potassium [extracellular space] -> H+ [cytosol] + Potassium [cytosol] + Cadmium [extracellular space] | several | - | WP_093711422.1 | -
Oligo-cellulose (6) transport via ABC system | ATP [cytosol] + H2O [cytosol] + Cellulose (n=6 repeating units) [extracellular space] -> ADP [cytosol] + H+ [cytosol] + Phosphate [cytosol] + Cellulose (n=6 repeating units) [cytosol] | several | - | - | -
Cellobiose transport via PEP:Pyr PTS | Phosphoenolpyruvate [cytosol] + Cellobiose [extracellular space] -> Pyruvate [periplasm] + 6pgg c [cytosol] | several | - | - | -
Choline transport via ABC system | ATP [cytosol] + H2O [cytosol] + Choline [extracellular space] -> ADP [cytosol] + Choline [cytosol] + H+ [cytosol] + Phosphate [cytosol] | several | - | WP_093715145.1 and WP_093715149.1 and WP_093715150.1 and WP_093715252.1 | -
Cobalt (Co+2) transport via diffusion (extracellular to cytoplasm) | Co2+ [cytosol] <-> Co2+ [extracellular space] | several | - | WP_093717107.1 | -
L-carnitine transport via ABC system | ATP [cytosol] + H2O [cytosol] + L-Carnitine [extracellular space] -> ADP [cytosol] + L-Carnitine [cytosol] + H+ [cytosol] + Phosphate [cytosol] | several | - | WP_093715145.1 and WP_093715149.1 and WP_093715150.1 and WP_093715252.1 | -
Diacetyl transport out via proton antiport | H+ [extracellular space] + Diacetyl [cytosol] -> H+ [cytosol] + Diacetyl [extracellular space] | several | - | - | -
D-alanine transport via proton symport | D-Alanine [extracellular space] + H+ [extracellular space] <-> D-Alanine [cytosol] + H+ [cytosol] | several | - | WP_093716677.1 | -
Dipeptide transport via ABC system  cgly | ATP [cytosol] + H2O [cytosol] + Cys-Gly [extracellular space] -> ADP [cytosol] + Cys-Gly [cytosol] + H+ [cytosol] + Phosphate [cytosol] | several | - | WP_093717143.1 and WP_093717148.1 and WP_093717150.1 and WP_093717161.1 | -
D-serine transport via proton symport | H+ [extracellular space] + D-Serine [extracellular space] <-> H+ [cytosol] + D-Serine [cytosol] | several | - | WP_093716677.1 | -
Ethanesulfonate transport via ABC system | ATP [cytosol] + H2O [cytosol] + Ethanesulfonate [extracellular space] -> ADP [cytosol] + H+ [cytosol] + Phosphate [cytosol] + Ethanesulfonate [cytosol] | several | - | - | -
Iron (II) transport via ABC system | ATP [cytosol] + H2O [cytosol] + Fe2+ [extracellular space] -> ADP [cytosol] + Fe2+ [cytosol] + H+ [cytosol] + Phosphate [cytosol] | several | - | WP_093712589.1 and WP_093712701.1 | -
Iron (III) transport via ABC system | ATP [cytosol] + H2O [cytosol] + Fe3+ [extracellular space] -> ADP [cytosol] + Fe3+ [cytosol] + H+ [cytosol] + Phosphate [cytosol] | several | 3.6.3.30 | WP_093712589.1 and WP_093712701.1 | -
Ferric iron uptake, plasma membrane | Fe3+ [extracellular space] -> Fe3+ [cytosol] | several | - | WP_093714774.1 and WP_093714775.1 and WP_093714776.1 | -
D-fructose transport in via proton symport (periplasm) | D-Fructose [periplasm] + H+ [periplasm] -> D-Fructose [cytosol] + H+ [cytosol] | several | - | WP_093716582.1 | -
Fumarate reversible transport via symport | Fumarate [extracellular space] + H+ [extracellular space] <-> Fumarate [cytosol] + H+ [cytosol] | several | - | WP_093717368.1 | -
D-galactonate transport via proton symport, reversible | D-Galactonate [extracellular space] + H+ [extracellular space] <-> D-Galactonate [cytosol] + H+ [cytosol] | several | - | WP_093711896.1 | -
Galactarate transport in via proton symport | H+ [extracellular space] + D Galactarate [extracellular space] -> H+ [cytosol] + D Galactarate [cytosol] | several | - | - | -
D galactose transport in via proton symport | D-Galactose [extracellular space] + H+ [extracellular space] -> D-Galactose [cytosol] + H+ [cytosol] | several | - | WP_093712723.1 or WP_093716282.1 | -
Galactitol transport via PEP:Pyr PTS | Phosphoenolpyruvate [cytosol] + Galactitol [extracellular space] -> Galactitol 1-phosphate [cytosol] + Pyruvate [cytosol] | several | - | - | -
D-glucose transport via ABC system | ATP [cytosol] + H2O [cytosol] + D-Glucose [extracellular space] -> ADP [cytosol] + D-Glucose [cytosol] + H+ [cytosol] + Phosphate [cytosol] | several | 3.6.3.17 | WP_093714672.1 and WP_093714770.1 and WP_093715533.1 | -
D-glucose transport via PEP:Pyr PTS | Phosphoenolpyruvate [cytosol] + D-Glucose [extracellular space] -> D-Glucose 6-phosphate [cytosol] + Pyruvate [cytosol] | several | - | WP_093716213.1 or (WP_093716213.1 and WP_093716684.1) | -
L-glutamine transport via ABC system | ATP [cytosol] + H2O [cytosol] + L-Glutamine [extracellular space] -> ADP [cytosol] + L-Glutamine [cytosol] + H+ [cytosol] + Phosphate [cytosol] | several | 3.6.3.21 | WP_093711298.1 and WP_093711300.1 and WP_093711301.1 and WP_093713038.1 | -
L-glutamate transport via ABC system | ATP [cytosol] + H2O [cytosol] + L-Glutamate [extracellular space] -> ADP [cytosol] + L-Glutamate [cytosol] + H+ [cytosol] + Phosphate [cytosol] | several | 3.6.3.21 | WP_093715260.1 and WP_093715280.1 | -
Glucan transport via ATP transporter | ATP [cytosol] + H2O [cytosol] + Beta-1,3/1,4-glucan (Barley, n=6, Glc beta1->3,4 Glc) [extracellular space] -> ADP [cytosol] + H+ [cytosol] + Phosphate [cytosol] + Beta-1,3/1,4-glucan (Barley, n=6, Glc beta1->3,4 Glc) [cytosol] | several | - | - | -
Glucan transport via ATP transporter | ATP [cytosol] + H2O [cytosol] + Beta-1,3/1,4-glucan (Barley, n=4, Glc beta1->3,4 Glc) [extracellular space] -> ADP [cytosol] + H+ [cytosol] + Phosphate [cytosol] + Beta-1,3/1,4-glucan (Barley, n=4, Glc beta1->3,4 Glc) [cytosol] | several | - | - | -
Glycine betaine transport via ABC system | ATP [cytosol] + H2O [cytosol] + Glycine betaine [extracellular space] -> ADP [cytosol] + Glycine betaine [cytosol] + H+ [cytosol] + Phosphate [cytosol] | several | - | WP_093715145.1 and WP_093715149.1 and WP_093715150.1 and WP_093715252.1 | -
Glycine betaine transport via proton symport, reversible | Glycine betaine [extracellular space] + H+ [extracellular space] <-> Glycine betaine [cytosol] + H+ [cytosol] | several | - | - | -
Sn-Glycerol 3-phosphate transport via ABC system | ATP [cytosol] + H2O [cytosol] + Glycerol 3-phosphate [extracellular space] -> ADP [cytosol] + Glycerol 3-phosphate [cytosol] + H+ [cytosol] + Phosphate [cytosol] | several | 3.6.3.20 | WP_093712321.1 and WP_093713982.1 and WP_093717844.1 | -
Glycerol transport via uniport (facilitated diffusion) | Glycerol [extracellular space] -> Glycerol [cytosol] | several | - | WP_093714882.1 | -
Hexadecanoate transport via proton symport | H+ [periplasm] + Hexadecanoate (n-C16:0) [periplasm] -> H+ [cytosol] + Hexadecanoate (n-C16:0) [cytosol] | several | - | WP_093715109.1 | -
Hexanesulfonate transport via ABC system | ATP [cytosol] + H2O [cytosol] + Hexanesulfonate [extracellular space] -> ADP [cytosol] + H+ [cytosol] + Phosphate [cytosol] + Hexanesulfonate [cytosol] | several | - | - | -
Hydroquinone transport inout via proton symport | H+ [extracellular space] + Hydroquinone [extracellular space] <-> H+ [cytosol] + Hydroquinone [cytosol] | several | - | - | -
Inositol transport in via proton symport | H+ [extracellular space] + Myo-Inositol [extracellular space] <-> H+ [cytosol] + Myo-Inositol [cytosol] | several | - | - | -
Isethionate transport via ABC system | ATP [cytosol] + H2O [cytosol] + Isethionate [extracellular space] -> ADP [cytosol] + H+ [cytosol] + Phosphate [cytosol] + Isethionate [cytosol] | several | - | - | -
Potassium ABC transporter | ATP [cytosol] + H2O [cytosol] + Potassium [extracellular space] -> ADP [cytosol] + H+ [cytosol] + Potassium [cytosol] + Phosphate [cytosol] | several | 3.6.3.12 | WP_093715963.1 and WP_093715964.1 and WP_093715965.1 | -
Lactose transport via ABC system (import) | ATP [cytosol] + H2O [cytosol] + Lactose [extracellular space] -> ADP [cytosol] + H+ [cytosol] + Lactose [cytosol] + Phosphate [cytosol] | several | - | (WP_093711505.1 and WP_093711506.1 and WP_093717708.1) or (WP_093714635.1 and WP_093715832.1 and WP_093717707.1) | -
Laminoribiose transport via ABC-transporter | ATP [cytosol] + H2O [cytosol] + Laminaribiose [extracellular space] -> ADP [cytosol] + H+ [cytosol] + Phosphate [cytosol] + Laminaribiose [cytosol] | several | - | - | -
L lysine transport out via proton antiport reversible | L-Lysine [cytosol] + H+ [extracellular space] -> H+ [cytosol] + L-Lysine [extracellular space] | several | - | WP_093712525.1 | -
L malate reversible transport via proton symport | H+ [extracellular space] + L-Malate [extracellular space] <-> H+ [cytosol] + L-Malate [cytosol] | several | - | WP_093717368.1 | -
Maltose transport via ABC system | ATP [cytosol] + H2O [cytosol] + Maltose [extracellular space] -> ADP [cytosol] + H+ [cytosol] + Maltose [cytosol] + Phosphate [cytosol] | several | 3.6.3.19 | WP_093714672.1 and WP_093714770.1 and WP_093715533.1 | -
MALTHPabc | ATP [cytosol] + H2O [cytosol] + Maltoheptaose [extracellular space] -> ADP [cytosol] + H+ [cytosol] + Maltoheptaose [cytosol] + Phosphate [cytosol] | several | - | WP_093714672.1 and WP_093714770.1 and WP_093715533.1 | -
Maltose transport via PEP:Pyr PTS | Phosphoenolpyruvate [cytosol] + Maltose [extracellular space] -> Maltose 6'-phosphate [cytosol] + Pyruvate [cytosol] | several | - | - | -
Mannotetraose transport via ABC transporter | ATP [cytosol] + H2O [cytosol] + Mannotetraose [extracellular space] -> ADP [cytosol] + H+ [cytosol] + Phosphate [cytosol] + Mannotetraose [cytosol] | several | - | - | -
L-methionine transport via ABC system | ATP [cytosol] + H2O [cytosol] + L-Methionine [extracellular space] -> ADP [cytosol] + H+ [cytosol] + L-Methionine [cytosol] + Phosphate [cytosol] | several | - | WP_093712944.1 and WP_093712945.1 and WP_093712946.1 | -
Magnesium transport in/out via permease (no H+) | Magnesium [extracellular space] -> Magnesium [cytosol] | several | - | WP_093717107.1 or WP_093717115.1 | -
Manganese transport in via proton symport | H+ [extracellular space] + Mn2+ [extracellular space] -> H+ [cytosol] + Mn2+ [cytosol] | several | - | WP_093713668.1 | -
Sodium proton antiporter (H:NA is 2) | Sodium [cytosol] + 2 H+ [extracellular space] -> 2 H+ [cytosol] + Sodium [extracellular space] | several | - | WP_093717043.1 | -
Nickel transport via ABC system | ATP [cytosol] + H2O [cytosol] + Nickel [extracellular space] -> ADP [cytosol] + H+ [cytosol] + Nickel [cytosol] + Phosphate [cytosol] | several | 3.6.3.24 | WP_093712698.1 | -
Nitrate transport in via proton symport | H+ [extracellular space] + Nitrate [extracellular space] -> H+ [cytosol] + Nitrate [cytosol] | several | - | - | -
Nitrate transport in via nitrite antiport | Nitrite [cytosol] + Nitrate [extracellular space] -> Nitrate [cytosol] + Nitrite [extracellular space] | several | - | - | -
PACt2r | H+ [extracellular space] + Phenylacetic acid [extracellular space] <-> H+ [cytosol] + Phenylacetic acid [cytosol] | several | - | - | -
Pdima translocase | Phthiocerol dimycocerosate A (Mtb) [cytosol] -> Phthiocerol dimycocerosate A (Mtb) [extracellular space] | several | - | - | -
Phosphate transport via ABC system | ATP [cytosol] + H2O [cytosol] + Phosphate [extracellular space] -> ADP [cytosol] + H+ [cytosol] + 2 Phosphate [cytosol] | several | 3.6.3.27 | WP_093716957.1 | -
L-proline transport via ABC system | ATP [cytosol] + H2O [cytosol] + L-Proline [extracellular space] -> ADP [cytosol] + H+ [cytosol] + Phosphate [cytosol] + L-Proline [cytosol] | several | - | WP_093715145.1 and WP_093715149.1 and WP_093715150.1 and WP_093715252.1 | -
Putrescine transport via ABC system | ATP [cytosol] + H2O [cytosol] + Putrescine [extracellular space] -> ADP [cytosol] + H+ [cytosol] + Phosphate [cytosol] + Putrescine [cytosol] | several | 3.6.3.31 | WP_093716541.1 and WP_093716542.1 and WP_093716543.1 and WP_093716621.1 | -
D-ribose transport via ABC system | ATP [cytosol] + H2O [cytosol] + D-Ribose [extracellular space] -> ADP [cytosol] + H+ [cytosol] + Phosphate [cytosol] + D-Ribose [cytosol] | several | 3.6.3.17 | WP_093714672.1 and WP_093714770.1 and WP_093715533.1 | -
Salicin transport via PEP:Pyr PTS | Phosphoenolpyruvate [cytosol] + Salicin [extracellular space] -> Pyruvate [cytosol] + Salicin 6-phosphate [cytosol] | several | - | - | -
L serine reversible transport via proton symport | H+ [extracellular space] + L-Serine [extracellular space] <-> H+ [cytosol] + L-Serine [cytosol] | several | - | WP_093716677.1 | -
Sulfate transport in via proton symport | H+ [extracellular space] + Sulfate [extracellular space] -> H+ [cytosol] + Sulfate [cytosol] | several | - | WP_093714820.1 | -
Spermidine transport via ABC system | ATP [cytosol] + H2O [cytosol] + Spermidine [extracellular space] -> ADP [cytosol] + H+ [cytosol] + Phosphate [cytosol] + Spermidine [cytosol] | several | 3.6.3.31 | WP_093716541.1 and WP_093716542.1 and WP_093716543.1 and WP_093716621.1 | -
Sulfoacetate transport via ABC system | ATP [cytosol] + H2O [cytosol] + Sulfoacetate [extracellular space] -> ADP [cytosol] + H+ [cytosol] + Phosphate [cytosol] + Sulfoacetate [cytosol] | several | - | - | -
L threonine reversible transport via proton symport | H+ [extracellular space] + L-Threonine [extracellular space] <-> H+ [cytosol] + L-Threonine [cytosol] | several | - | WP_093715531.1 | -
Trehalose  transport via ABC system | ATP [cytosol] + H2O [cytosol] + Trehalose [extracellular space] -> ADP [cytosol] + H+ [cytosol] + Phosphate [cytosol] + Trehalose [cytosol] | several | - | WP_093714672.1 and WP_093714770.1 and WP_093715533.1 | -
Trehalose transport via PEP:Pyr PTS | Phosphoenolpyruvate [cytosol] + Trehalose [extracellular space] -> Pyruvate [cytosol] + Alpha,alpha'-Trehalose 6-phosphate [cytosol] | several | 2.7.1.69 | - | -
Xylotriose ABC transport | ATP [cytosol] + H2O [cytosol] + Xylotriose [extracellular space] -> ADP [cytosol] + H+ [cytosol] + Phosphate [cytosol] + Xylotriose [cytosol] | several | - | - | -
D-xylose transport via ABC system | ATP [cytosol] + H2O [cytosol] + D-Xylose [extracellular space] -> ADP [cytosol] + H+ [cytosol] + Phosphate [cytosol] + D-Xylose [cytosol] | several | - | (WP_093711208.1 and WP_093714891.1 and WP_093714893.1) or (WP_093713459.1 and WP_093713653.1 and WP_093714741.1) or (WP_093714672.1 and WP_093714770.1 and WP_093715533.1) | -
Xylobiose ABC transport | ATP [cytosol] + H2O [cytosol] + Xylobiose [extracellular space] -> ADP [cytosol] + H+ [cytosol] + Phosphate [cytosol] + Xylobiose [cytosol] | several | - | - | -
D-xylose transport in via proton symport | H+ [extracellular space] + D-Xylose [extracellular space] -> H+ [cytosol] + D-Xylose [cytosol] | several | - | WP_093712723.1 | -
Copper transport via ABC system | ATP [cytosol] + H2O [cytosol] + Cu2+ [extracellular space] -> ADP [cytosol] + Cu2+ [cytosol] + H+ [cytosol] + Phosphate [cytosol] | several | 3.6.3.4 | WP_093714233.1 | -
Copper export via ATPase | ATP [cytosol] + Cu2+ [cytosol] + H2O [cytosol] -> ADP [cytosol] + H+ [cytosol] + Phosphate [cytosol] + Cu2+ [extracellular space] | several | 3.6.3.4 | WP_093712021.1 or WP_093714233.1 | -
Zinc transport out via antiport | Zinc [cytosol] + H+ [extracellular space] + Potassium [extracellular space] -> H+ [cytosol] + Potassium [cytosol] + Zinc [extracellular space] | several | - | WP_093711422.1 | -
Zinc transport via ABC system | ATP [cytosol] + H2O [cytosol] + Zinc [extracellular space] -> ADP [cytosol] + H+ [cytosol] + Phosphate [cytosol] + Zinc [cytosol] | several | 3.6.3.5 | WP_093711394.1 and WP_093717553.1 and WP_093717555.1 | -

Genes: WP_093711621.1, WP_093712321.1, WP_093713792.1, WP_093712723.1, WP_093715473.1, WP_093711422.1, WP_093715145.1, WP_093715149.1, WP_093715150.1, WP_093715252.1, WP_093717107.1, WP_093714233.1, WP_093712021.1, WP_093716677.1, WP_093717143.1, WP_093717148.1, WP_093717150.1, WP_093717161.1, WP_093712589.1, WP_093712701.1, WP_093714774.1, WP_093714775.1, WP_093714776.1, WP_093716582.1, WP_093717368.1, WP_093711896.1, WP_093716282.1, WP_093714672.1, WP_093714770.1, WP_093715533.1, WP_093716213.1, WP_093716684.1, WP_093711298.1, WP_093711300.1, WP_093711301.1, WP_093713038.1, WP_093715260.1, WP_093715280.1, WP_093713982.1, WP_093717844.1, WP_093714882.1, WP_093715109.1, WP_093715963.1, WP_093715964.1, WP_093715965.1, WP_093711505.1, WP_093711506.1, WP_093717708.1, WP_093714635.1, WP_093715832.1, WP_093717707.1, WP_093712525.1, WP_093712944.1, WP_093712945.1, WP_093712946.1, WP_093717115.1, WP_093713668.1, WP_093717043.1, WP_093712698.1, WP_093716957.1, WP_093716541.1, WP_093716542.1, WP_093716543.1, WP_093716621.1, WP_093714820.1, WP_093715531.1, WP_093711208.1, WP_093714891.1, WP_093714893.1, WP_093713459.1, WP_093713653.1, WP_093714741.1, WP_093711394.1, WP_093717553.1, WP_093717555.1

Subsystem: Transport